RA10 (SystemsBioinformatics/pub-data), a genome-scale metabolic model of Pseudomonas putida KT2440: subsystems with one or two reactions (part 3 of 6)

aminopropanol phosphate biosynthesis II
- NAD+ + L-threonine => L-2-amino-3-oxobutanoate + NADH + H+ in the system. L-threonine dehydrogenase (EC 1.1.1.103), encoded by PP_2049.

L-threonine degradation II
- NAD+ + L-threonine => L-2-amino-3-oxobutanoate + NADH + H+ in the system. L-threonine dehydrogenase (EC 1.1.1.103), encoded by PP_2049.

4-aminobutanoate degradation III
- 2-oxoglutarate + 4-aminobutanoate <=> L-glutamate + succinate semialdehyde in the system. 4-aminobutyrate aminotransferase;gamma-aminobutyrate transaminase;4-aminobutyrate transaminase (EC 2.6.1.19), encoded by PP_0214 or PP_4108.
- NAD(P)+ + succinate semialdehyde + H2O => NADH-P-OR-NOP + 2 H+ + succinate in the system. succinate-semialdehyde dehydrogenase;NAD(P)+-dependent succinate semialdehyde dehydrogenase (EC 1.2.1.16), encoded by PP_0213.

2-chloroacrylate degradation I
- 2-chloroacrylate + NADPH + H+ => (S)-2-chloropropanoate + NADP+ in the system. 2-chloroacrylate reductase (EC 1.3.1.103), encoded by PP_0072 or PP_3606.

heme degradation III
- 3 A(H2) + 3 oxygen + ferroheme b + 2 H+ => 3 an oxidized electron carrier + carbon monoxide + biliverdin-IX-delta + Fe2+ + 3 H2O in the system. heme oxygenase (biliverdine-IX-delta-producing), encoded by PP_1005.
- 3 A(H2) + 3 oxygen + ferroheme b + 2 H+ => 3 an oxidized electron carrier + carbon monoxide + biliverdin-IX-beta + Fe2+ + 3 H2O in the system. heme oxygenase (biliverdine-IX-beta-producing), encoded by PP_1005.

L-homocysteine biosynthesis
- acetyl-CoA + L-homoserine <=> coenzyme A + O-acetyl-L-homoserine in the system. homoserine O-acetyltransferase (EC 2.3.1.31), encoded by PP_5097.

pyruvate fermentation to acetate VI
- ATP + coenzyme A + succinate <=> ADP + phosphate + succinyl-CoA in the system. succinyl-CoA synthetase;succinyl-CoA synthetase (ADP-forming);succinyl-CoA ligase;succinate-CoA ligase;Succinyl-CoA ligase (EC 6.2.1.5), encoded by PP_4185 or PP_4186.

pyruvate fermentation to acetate V
- ATP + coenzyme A + succinate <=> ADP + phosphate + succinyl-CoA in the system. succinyl-CoA synthetase;succinyl-CoA synthetase (ADP-forming);succinyl-CoA ligase;succinate-CoA ligase;Succinyl-CoA ligase (EC 6.2.1.5), encoded by PP_4185 or PP_4186.
- coenzyme A + NAD+ + pyruvate => acetyl-CoA + CO2 + NADH in the system. pyruvate dehydrogenase, encoded by PP_0339 or PP_4187.

alkane oxidation
- Fatty-Aldehydes + NAD+ + H2O => Fatty-Acids + NADH + 2 H+ in the system. fatty aldehyde dehydrogenase (EC 1.2.1.3), encoded by PP_5120.

fatty acid alpha-oxidation I
- Fatty-Aldehydes + NAD+ + H2O => Fatty-Acids + NADH + 2 H+ in the system. fatty aldehyde dehydrogenase (EC 1.2.1.3), encoded by PP_5120.

anthranilate degradation II (aerobic)
- anthraniloyl-CoA + 2 NADH-P-OR-NOP + oxygen + 2 H+ => 2-amino-5-oxocyclohex-1-enecarboxyl-CoA + 2 NAD(P)+ + H2O in the system. 2-amninobenzoyl-CoA monooxygenase/reductase (EC 1.14.13.40), encoded by PP_1254 or PP_1478 or PP_2489.

limonene degradation III (to perillate)
- (4R)-limonene + NADH + oxygen + H+ => (4R)-perillyl alcohol + NAD+ + H2O in the system. limonene hydroxylase, encoded by PP_0133 or PP_0263 or PP_0557 or PP_0807 or PP_1066 or PP_1401 or PP_2771 or PP_2790 or PP_3075 or PP_3419 or PP_3503 or PP_4371 or PP_4373 or PP_4489 or PP_4696 or PP_5048 or PP_5166. PMID 12743755.

plastoquinol-9 biosynthesis I
- oxygen + 4-hydroxyphenylpyruvate => CO2 + homogentisate in the system. 4-hydroxyphenylpyruvate dioxygenase (EC 1.13.11.27), encoded by PP_3433.

vitamin E biosynthesis (tocopherols)
- oxygen + 4-hydroxyphenylpyruvate => CO2 + homogentisate in the system. 4-hydroxyphenylpyruvate dioxygenase (EC 1.13.11.27), encoded by PP_3433.

2'-deoxymugineic acid phytosiderophore biosynthesis
- ATP + L-methionine + H2O => diphosphate + phosphate + S-adenosyl-L-methionine in the system. methionine adenosyltransferase;S-adenosylmethionine synthetase (EC 2.5.1.6), encoded by PP_4967.

S-adenosyl-L-methionine biosynthesis
- ATP + L-methionine + H2O => diphosphate + phosphate + S-adenosyl-L-methionine in the system. methionine adenosyltransferase;S-adenosylmethionine synthetase (EC 2.5.1.6), encoded by PP_4967.

ethylene biosynthesis I (plants)
- ATP + L-methionine + H2O => diphosphate + phosphate + S-adenosyl-L-methionine in the system. methionine adenosyltransferase;S-adenosylmethionine synthetase (EC 2.5.1.6), encoded by PP_4967.

L-methionine degradation I (to L-homocysteine)
- ATP + L-methionine + H2O => diphosphate + phosphate + S-adenosyl-L-methionine in the system. methionine adenosyltransferase;S-adenosylmethionine synthetase (EC 2.5.1.6), encoded by PP_4967.
- S-adenosyl-L-homocysteine + H2O <=> adenosine + L-homocysteine in the system. S-adenosylhomocysteine hydrolase (EC 3.3.1.1), encoded by PP_4976.

nitrate reduction V (assimilatory)
- L-glutamate + NADP+ + H2O <=> 2-oxoglutarate + ammonium + NADPH + H+ in the system. glutamate dehydrogenase 2 (NADP-dependent);glutamate dehydrogenase 1 (NADP-dependent);glutamate dehydrogenase (NADP-dependent);L-glutamate:NADP+ oxidoreductase (deaminating) (EC 1.4.1.4), encoded by PP_0675 or PP_5075 or PP_5076.
- ammonium + ATP + L-glutamate => ADP + L-glutamine + H+ + phosphate in the system. glutamine synthetase;cytosolic glutamine synthetase;L-glutamine synthetase (EC 6.3.1.2), encoded by PP_5046.

L-glutamate biosynthesis III
- L-glutamate + NADP+ + H2O <=> 2-oxoglutarate + ammonium + NADPH + H+ in the system. glutamate dehydrogenase 2 (NADP-dependent);glutamate dehydrogenase 1 (NADP-dependent);glutamate dehydrogenase (NADP-dependent);L-glutamate:NADP+ oxidoreductase (deaminating) (EC 1.4.1.4), encoded by PP_0675 or PP_5075 or PP_5076.

superpathway of glyoxylate cycle and fatty acid degradation
- (S)-malate + NAD+ <=> NADH + oxaloacetate + H+ in the system. malate dehydrogenase;malate dehydrogenase (NAD);malate dehydrogenase (NAD-linked) (EC 1.1.1.37), encoded by PP_0654.
- (S)-malate <=> fumarate + H2O in the system. fumarase;fumarase B;fumarate hydratase;fumarase C;;fumarase A (EC 4.2.1.2), encoded by PP_0944 or PP_1755.

pyruvate fermentation to propanoate I
- (S)-malate + NAD+ <=> NADH + oxaloacetate + H+ in the system. malate dehydrogenase;malate dehydrogenase (NAD);malate dehydrogenase (NAD-linked) (EC 1.1.1.37), encoded by PP_0654.
- (S)-malate <=> fumarate + H2O in the system. fumarase;fumarase B;fumarate hydratase;fumarase C;;fumarase A (EC 4.2.1.2), encoded by PP_0944 or PP_1755.

L-aspartate degradation II
- (S)-malate + NAD+ <=> NADH + oxaloacetate + H+ in the system. malate dehydrogenase;malate dehydrogenase (NAD);malate dehydrogenase (NAD-linked) (EC 1.1.1.37), encoded by PP_0654.

diacylglycerol and triacylglycerol biosynthesis
- sn-glycerol 3-phosphate + Long-Chain-Acyl-CoAs => ACYL-SN-GLYCEROL-3P + coenzyme A in the system. acyl-CoA:sn-glycerol-3-phosphate 1-O-acyltransferase;glycerol-3-phosphate-O-acyltransferase;glycerol-3-phosphate O-acyltransferase;glycerol-3-phosphate acyltransferase (EC 2.3.1.15), encoded by PP_1520.
- ACYL-SN-GLYCEROL-3P + Long-Chain-Acyl-CoAs => coenzyme A + 1-acyl-2-hexadecenoyl-sn-glycero-3-phosphate in the system. lysophosphatidate acyltransferase;1-acyl-sn-gylcerol-3-phosphate acyl transferase;1-acyl-sn-glycerol-3-phosphate acyltransferase delta;acyl-CoA:1-acyl-sn-glycerol-3-phosphate 2-O-acyltransferase;1-acyl-sn-glycero-3-phosphate acyltransferase;1-acyl-sn-glycerol-3-phosphate acyltransferase epsilon;1-acyl-sn-glycerol-3-phosphate acyltransferase beta;1-acyl-sn-glycerol-3-phosphate acyltransferase gamma (EC 2.3.1.51), encoded by PP_1844.

menaquinol-8 biosynthesis
- demethylmenaquinol-8 + S-adenosyl-L-methionine => S-adenosyl-L-homocysteine + H+ + menaquinol-8 in the system. S-adenosylmethionine:2-demethylquinol-8 methyltransferase (EC 2.1.1.163), encoded by PP_5011.

superpathway of glycolysis, pyruvate dehydrogenase, TCA, and glyoxylate bypass
- coenzyme A + NAD+ + pyruvate => acetyl-CoA + CO2 + NADH in the system. pyruvate dehydrogenase, encoded by PP_0339 or PP_4187.

L-cysteine biosynthesis I
- acetyl-CoA + L-serine => O-acetyl-L-serine + coenzyme A in the system. serine acetyltransferase;serine O-acetyltransferase (EC 2.3.1.30), encoded by PP_0840.
- O-acetyl-L-serine + hydrogen sulfide <=> acetate + L-cysteine + H+ in the system. O-acetylserine (thiol) lyase;L-cysteine synthase;O-acetylserine sulfhydrylase (EC 2.5.1.47), encoded by PP_1654 or PP_4571.

superpathway of phospholipid biosynthesis II (plants)
- CDP-DAG + L-serine <=> CMP + 1,2-diacyl-sn-glycero-3-phospho-L-serine + H+ in the system. phosphatidylserine synthase;CDP-diacylglycerol:L-serine O-phophatidyltransferase (EC 2.7.8.8), encoded by PP_3664.

phosphatidylethanolamine biosynthesis I
- CDP-DAG + L-serine <=> CMP + 1,2-diacyl-sn-glycero-3-phospho-L-serine + H+ in the system. phosphatidylserine synthase;CDP-diacylglycerol:L-serine O-phophatidyltransferase (EC 2.7.8.8), encoded by PP_3664.

seleno-amino acid biosynthesis
- L-selenocysteine + O-phospho-L-homoserine => L-selenocystathionine + phosphate in the system. selenocystathione synthase, encoded by PP_0659.
- acetyl-CoA + L-serine => O-acetyl-L-serine + coenzyme A in the system. serine acetyltransferase;serine O-acetyltransferase (EC 2.3.1.30), encoded by PP_0840.

docosahexaenoate biosynthesis III (6-desaturase, mammals)
- (2E,6Z,9Z,12Z,15Z,18Z,21Z)-tetracosaheptaenoyl-CoA + H2O => (3S)-hydroxy-(6Z,9Z,12Z,15Z,18Z,21Z)-tetracosahexaenoyl-CoA in the system. (2E,6Z,9Z,12Z,15Z,18Z,21Z)-tetracosaheptaenoyl-CoA hydratase (EC 4.2.1.17), encoded by PP_2047.
- (3S)-hydroxy-(6Z,9Z,12Z,15Z,18Z,21Z)-tetracosahexaenoyl-CoA + NAD+ => 3-oxo-(6Z,9Z,12Z,15Z,18Z,21Z)-tetracosahexaenoyl-CoA + NADH + H+ in the system. (3S)-hydroxy-(6Z,9Z,12Z,15Z,18Z,21Z)-tetracosahexaenoyl-CoA dehydrogenase, encoded by PP_2047. PMID 20558530.

L-isoleucine biosynthesis V
- (S)-3-methyl-2-oxopentanoate + coenzyme A + NAD+ <=> 2-methylbutanoyl-CoA + CO2 + NADH in the system. 3-methyl-2-oxopentanoate dehydrogenase;2-keto-3-methyl-valerate dehydrogenase, encoded by PP_4187 or PP_4404.

(4Z,7Z,10Z,13Z,16Z)-docosa-4,7,10,13,16-pentaenoate biosynthesis (6-desaturase)
- (2E,6Z,9Z,12Z,15Z,18Z)-tetracosahexaenoyl-CoA + H2O => (3S)-hydroxy-(6Z,9Z,12Z,15Z,18Z)-tetracosapentaenoyl-CoA in the system. (2E,6Z,9Z,12Z,15Z,18Z)-tetracosahexaenoyl-CoA hydratase (EC 4.2.1.17), encoded by PP_2047.
- (3S)-hydroxy-(6Z,9Z,12Z,15Z,18Z)-tetracosapentaenoyl-CoA + NAD+ => 3-oxo-(6Z,9Z,12Z,15Z,18Z)-tetracosapentaenoyl-CoA + NADH + H+ in the system. 3S-hydroxy-(6Z,9Z,12Z,15Z,18Z)-tetracosapentaenoyl-CoA dehydrogenase, encoded by PP_2047.

8-amino-7-oxononanoate biosynthesis III
- pimeloyl-CoA + L-alanine + H+ => 8-amino-7-oxononanoate + CO2 + coenzyme A in the system. 8-amino-7-oxononanoate synthase (EC 2.3.1.47), encoded by PP_0363.

L-glutamine degradation II
- 2-oxoglutarate + L-glutamine + NADPH + H+ => 2 L-glutamate + NADP+ in the system. glutamate synthase;L-glutamate:NADP+ oxidoreductase (transaminating) (EC 1.4.1.13), encoded by PP_5075 or PP_5076.

L-glutamate biosynthesis I
- 2-oxoglutarate + L-glutamine + NADPH + H+ => 2 L-glutamate + NADP+ in the system. glutamate synthase;L-glutamate:NADP+ oxidoreductase (transaminating) (EC 1.4.1.13), encoded by PP_5075 or PP_5076.

superoxide radicals degradation
- 2 hydrogen peroxide => oxygen + 2 H2O in the system. catalase (EC 1.11.1.6, 1.11.1.21), encoded by PP_0115 or PP_0481 or PP_3668.
- 2 H+ + 2 superoxide => hydrogen peroxide + oxygen in the system. superoxide dismutase (EC 1.15.1.1), encoded by PP_0915 or PP_0946.

methanol oxidation to formaldehyde IV
- 2 hydrogen peroxide => oxygen + 2 H2O in the system. catalase (EC 1.11.1.6, 1.11.1.21), encoded by PP_0115 or PP_0481 or PP_3668.

thiosulfate disproportionation IV (rhodanese)
- hydrogen cyanide + thiosulfate => thiocyanate + 2 H+ + sulfite in the system. thiosulfate sulfurtransferase;thiosulfate-sulfurtransferase;thiosulfite-cleaving enzyme (EC 2.8.1.1), encoded by PP_0398 or PP_4907.

3-hydroxy-L-homotyrosine biosynthesis
- acetyl-CoA + 4-hydroxyphenylpyruvate + H2O => coenzyme A + 2-(4-hydroxybenzyl)-malate + H+ in the system. 2-(4-hydroxybenzyl)-malate synthase, encoded by PP_1025. PMID 22998630.

unsaturated, even numbered fatty acid beta-oxidation
- D-3-HYDROXYACYL-COA <=> trans-2,3-dehydroacyl-CoA + H2O in the system. (R)-specific enoyl-CoA hydratase;D-specific enoyl-CoA hydratase;trans-2-enoyl-CoA hydratase 2;D-3-hydroxyacyl-CoA hydro-lyase (EC 4.2.1.119), encoded by PP_4552.
- trans-2,3-dehydroacyl-CoA + H2O => (3S)-3-hydroxyacyl-CoA in the system. (3S)-3-hydroxyacyl-CoA hydro-lyase;Enoyl-CoA hydratase, mitochondrial;enoyl-CoA hydratase;2-enoyl-CoA hydratase (EC 4.2.1.17), encoded by PP_2047.

fatty acid beta-oxidation I
- trans-2,3-dehydroacyl-CoA + H2O => (3S)-3-hydroxyacyl-CoA in the system. (3S)-3-hydroxyacyl-CoA hydro-lyase;Enoyl-CoA hydratase, mitochondrial;enoyl-CoA hydratase;2-enoyl-CoA hydratase (EC 4.2.1.17), encoded by PP_2047.
- (3S)-3-hydroxyacyl-CoA + NAD+ => 3-KETOACYL-COA + NADH + H+ in the system. 3-hydroxyacyl-CoA dehydrogenase;(S)-3-hydroxyacyl-CoA:NAD+ oxidoreductase;3-hydroxyacyl-CoA dehydrogenase type-2;3S-hydroxyacyl-CoA dehydrogenase;Hydroxyacyl-coenzyme A dehydrogenase, mitochondrial (EC 1.1.1.35), encoded by PP_2047.

propanoyl-CoA degradation II
- 3-hydroxypropanoate + NAD+ => 3-oxopropanoate + NADH + H+ in the system. 3-hydroxypropanonate dehydrogenase;3-hydroxypropionate dehydrogenase (EC 1.1.1.59), encoded by PP_0056.
- oxygen + propanoyl-CoA => acryloyl-CoA + hydrogen peroxide in the system. propanoyl-CoA oxidase (EC 1.3.3.6), encoded by PP_0158. PMID 24497638.

grixazone biosynthesis
- L-aspartate-semialdehyde + NADP+ + phosphate <=> L-aspartyl-4-phosphate + NADPH + H+ in the system. aspartate semialdehyde dehydrogenase;aspartate-semialdehyde dehydrogenase;aspartate-beta-semialdehyde dehydrogenase (EC 1.2.1.11), encoded by PP_1989 or PP_1992.
- ATP + L-aspartate <=> ADP + L-aspartyl-4-phosphate in the system. aspartate kinase;aspartokinase (EC 2.7.2.4), encoded by PP_4473.

L-homoserine biosynthesis
- L-aspartate-semialdehyde + NADP+ + phosphate <=> L-aspartyl-4-phosphate + NADPH + H+ in the system. aspartate semialdehyde dehydrogenase;aspartate-semialdehyde dehydrogenase;aspartate-beta-semialdehyde dehydrogenase (EC 1.2.1.11), encoded by PP_1989 or PP_1992.
- ATP + L-aspartate <=> ADP + L-aspartyl-4-phosphate in the system. aspartate kinase;aspartokinase (EC 2.7.2.4), encoded by PP_4473.

plastoquinol-9 biosynthesis II
- 4-Hydroxybenzoate + all-trans-nonaprenyl diphosphate => 3-nonaprenyl-4-hydroxybenzoate + diphosphate in the system. 4-hydroxybenzoate polyprenyl diphosphate transferase;4-hydroxybenzoate-polyprenyltransferase;4-hydroxybenzoate-nonaprenyl transferase (EC 2.5.1.39), encoded by PP_5318. PMID 22166075.

ubiquinol-9 biosynthesis (prokaryotic)
- 4-Hydroxybenzoate + all-trans-nonaprenyl diphosphate => 3-nonaprenyl-4-hydroxybenzoate + diphosphate in the system. 4-hydroxybenzoate polyprenyl diphosphate transferase;4-hydroxybenzoate-polyprenyltransferase;4-hydroxybenzoate-nonaprenyl transferase (EC 2.5.1.39), encoded by PP_5318. PMID 22166075.
- 6-methoxy-3-methyl-2-all-trans-nonaprenyl-1,4-benzoquinol + A(H2) + oxygen => an oxidized electron carrier + 3-demethylubiquinol-9 + H2O in the system. 5-demethoxyubiquinol hydroxylase, encoded by PP_0427.

ubiquinol-9 biosynthesis (eukaryotic)
- 4-Hydroxybenzoate + all-trans-nonaprenyl diphosphate => 3-nonaprenyl-4-hydroxybenzoate + diphosphate in the system. 4-hydroxybenzoate polyprenyl diphosphate transferase;4-hydroxybenzoate-polyprenyltransferase;4-hydroxybenzoate-nonaprenyl transferase (EC 2.5.1.39), encoded by PP_5318. PMID 22166075.
- 6-methoxy-3-methyl-2-all-trans-nonaprenyl-1,4-benzoquinol + A(H2) + oxygen => an oxidized electron carrier + 3-demethylubiquinol-9 + H2O in the system. 5-demethoxyubiquinol hydroxylase, encoded by PP_0427.

gallate biosynthesis
- 3-dehydroquinate <=> 3-dehydroshikimate + H2O in the system. dehydroquinate dehydratase;3-dehydroquinate dehydratase (EC 4.2.1.10), encoded by PP_0560 or PP_2407 or PP_3003.

NAD salvage pathway II
- ATP + nicotinate adenine dinucleotide + L-glutamine + H2O => AMP + L-glutamate + NAD+ + diphosphate + H+ in the system. NAD+ synthetase, glutamine dependent;glutamine-dependent NAD synthase;glutamine-dependent NAD(+) synthetase;NAD synthetase (glutamine dependent) (EC 6.3.5.1), encoded by PP_4869.
- beta-nicotinamide D-ribonucleotide + H2O => ammonium + beta-nicotinate D-ribonucleotide in the system. NMN amidohydrolase (EC 3.5.1.42), encoded by PP_1628.

indole-3-acetate biosynthesis II
- H+ + L-tryptophan => CO2 + tryptamine in the system. tryptophan decarboxylase;L-tryptophan decarboxylase (EC 4.1.1.28), encoded by PP_2552.

secologanin and strictosidine biosynthesis
- H+ + L-tryptophan => CO2 + tryptamine in the system. tryptophan decarboxylase;L-tryptophan decarboxylase (EC 4.1.1.28), encoded by PP_2552.

camptothecin biosynthesis
- H+ + L-tryptophan => CO2 + tryptamine in the system. tryptophan decarboxylase;L-tryptophan decarboxylase (EC 4.1.1.28), encoded by PP_2552.

beta-carboline biosynthesis
- H+ + L-tryptophan => CO2 + tryptamine in the system. tryptophan decarboxylase;L-tryptophan decarboxylase (EC 4.1.1.28), encoded by PP_2552.

hydroxycinnamic acid serotonin amides biosynthesis
- H+ + L-tryptophan => CO2 + tryptamine in the system. tryptophan decarboxylase;L-tryptophan decarboxylase (EC 4.1.1.28), encoded by PP_2552.

L-tryptophan degradation VI (via tryptamine)
- H+ + L-tryptophan => CO2 + tryptamine in the system. tryptophan decarboxylase;L-tryptophan decarboxylase (EC 4.1.1.28), encoded by PP_2552.

phytate degradation I
- 1D-myo-inositol 2-monophosphate + H2O => myo-inositol + phosphate in the system. myo-inositol-monophosphate phosphohydrolase;inositol monophosphatase (EC 3.1.3.25), encoded by PP_0838.
- 1D-myo-inositol 1-monophosphate + H2O => myo-inositol + phosphate in the system. inositol-1-phosphate monophosphatase;myo-inositol 1-phosphate monophosphatase;inositol-phosphate phosphatase;myo-inositol-1-phosphate monophosphatase;inositol-1(or 4)-monophosphatase (EC 3.1.3.25), encoded by PP_0838 or PP_3157.

guanosine deoxyribonucleotides de novo biosynthesis I
- ATP + dGDP => ADP + dGTP in the system. dGDP kinase (EC 2.7.4.6), encoded by PP_0849.

guanosine deoxyribonucleotides de novo biosynthesis II
- ATP + dGDP => ADP + dGTP in the system. dGDP kinase (EC 2.7.4.6), encoded by PP_0849.

10,13-epoxy-11-methyl-octadecadienoate biosynthesis
- S-adenosyl-L-methionine + Vaccenoyl-Lipid => S-adenosyl-L-homocysteine + E-11-methyl-12-octadec-12-enoate-lipid + H+ in the system. cis-vaccenate 11-methyltransferase, encoded by PP_2734 or PP_5365. PMID 25092314.
- an oxidized electron carrier + E-11-methyl-12-octadec-12-enoate-lipid + oxygen => A(H2) + H2O + a [glycerolipid]-10,13-epoxy-11-methyl-octadecadienoate in the system. (E)-11-methyl-12-octadec-12-enoate hydroxylase/cyclase, encoded by PP_2736.

creatinine degradation I
- creatine + H2O => sarcosine + urea in the system. creatinase (EC 3.5.3.3), encoded by PP_3667. PMID 10893433.
- oxygen + sarcosine + H2O => formaldehyde + glycine + hydrogen peroxide in the system. sarcosine oxidase (EC 1.5.3.1), encoded by PP_0323 or PP_0324 or PP_0325.

creatinine degradation II
- oxygen + sarcosine + H2O => formaldehyde + glycine + hydrogen peroxide in the system. sarcosine oxidase (EC 1.5.3.1), encoded by PP_0323 or PP_0324 or PP_0325.

folate polyglutamylation
- L-serine + H4PteGlun <=> glycine + (-)CH2H4folate + H2O in the system. 5,10-methylenetetrahydrofolate:glycine hydroxymethyltransferase;serine hydroxymethyltransferase (EC 2.1.2.1), encoded by PP_0322 or PP_0671.

glycine betaine degradation II (mammalian)
- L-serine + H4PteGlun <=> glycine + (-)CH2H4folate + H2O in the system. 5,10-methylenetetrahydrofolate:glycine hydroxymethyltransferase;serine hydroxymethyltransferase (EC 2.1.2.1), encoded by PP_0322 or PP_0671.

glycine biosynthesis I
- L-serine + H4PteGlun <=> glycine + (-)CH2H4folate + H2O in the system. 5,10-methylenetetrahydrofolate:glycine hydroxymethyltransferase;serine hydroxymethyltransferase (EC 2.1.2.1), encoded by PP_0322 or PP_0671.

crotonyl-CoA/ethylmalonyl-CoA/hydroxybutyryl-CoA cycle (engineered)
- acetyl-CoA + glyoxylate + H2O => coenzyme A + (S)-malate + H+ in the system. malate synthase A;malate synthase G (EC 2.3.3.9), encoded by PP_0356.
- oxygen + propanoyl-CoA => acryloyl-CoA + hydrogen peroxide in the system. propanoyl-CoA oxidase (EC 1.3.3.6), encoded by PP_0158. PMID 24497638.

L-arabinose degradation IV
- acetyl-CoA + glyoxylate + H2O => coenzyme A + (S)-malate + H+ in the system. malate synthase A;malate synthase G (EC 2.3.3.9), encoded by PP_0356.

xylose degradation IV
- acetyl-CoA + glyoxylate + H2O => coenzyme A + (S)-malate + H+ in the system. malate synthase A;malate synthase G (EC 2.3.3.9), encoded by PP_0356.

glycolate and glyoxylate degradation II
- an oxidized electron carrier + glycolate => A(H2) + glyoxylate in the system. glycolate dehydrogenase;glycolate oxidase (EC 1.1.99.14), encoded by PP_3745 or PP_3746 or PP_3747.
- acetyl-CoA + glyoxylate + H2O => coenzyme A + (S)-malate + H+ in the system. malate synthase A;malate synthase G (EC 2.3.3.9), encoded by PP_0356.

starch biosynthesis
- alpha-D-glucopyranose 1-phosphate <=> D-glucose-6-phosphate in the system. alpha-phosphoglucomutase (EC 5.4.2.2), encoded by PP_3578 or PP_5288.
- D-glucose-6-phosphate <=> beta-D-fructofuranose 6-phosphate in the system. phosphoglucose isomerase;glucose-6-phosphate isomerase;Glucose-6-phosphate isomerase;glucose 6-phosphate isomerase;phosphohexose isomerase (EC 5.3.1.9), encoded by PP_1808 or PP_4701.

D-galactose degradation I (Leloir pathway)
- alpha-D-glucopyranose 1-phosphate <=> D-glucose-6-phosphate in the system. alpha-phosphoglucomutase (EC 5.4.2.2), encoded by PP_3578 or PP_5288.

D-galactose degradation V (Leloir pathway)
- alpha-D-glucopyranose 1-phosphate <=> D-glucose-6-phosphate in the system. alpha-phosphoglucomutase (EC 5.4.2.2), encoded by PP_3578 or PP_5288.

glycogen degradation II
- alpha-D-glucopyranose 1-phosphate <=> D-glucose-6-phosphate in the system. alpha-phosphoglucomutase (EC 5.4.2.2), encoded by PP_3578 or PP_5288.

sucrose degradation IV (sucrose phosphorylase)
- alpha-D-glucopyranose 1-phosphate <=> D-glucose-6-phosphate in the system. alpha-phosphoglucomutase (EC 5.4.2.2), encoded by PP_3578 or PP_5288.
- D-glucose-6-phosphate <=> beta-D-fructofuranose 6-phosphate in the system. phosphoglucose isomerase;glucose-6-phosphate isomerase;Glucose-6-phosphate isomerase;glucose 6-phosphate isomerase;phosphohexose isomerase (EC 5.3.1.9), encoded by PP_1808 or PP_4701.

streptomycin biosynthesis
- alpha-D-glucopyranose 1-phosphate <=> D-glucose-6-phosphate in the system. alpha-phosphoglucomutase (EC 5.4.2.2), encoded by PP_3578 or PP_5288.

UDP-alpha-D-glucose biosynthesis I
- alpha-D-glucopyranose 1-phosphate <=> D-glucose-6-phosphate in the system. alpha-phosphoglucomutase (EC 5.4.2.2), encoded by PP_3578 or PP_5288.
- alpha-D-glucopyranose 1-phosphate + H+ + UTP <=> UDP-alpha-D-glucose + diphosphate in the system. UDP-glucose pyrophosphorylase;UTP-glucose-1-phosphate uridylyltransferase;UTP:glucose-1-phosphate uridylyltransferase;UDP-galactose/glucose pyrophosphorylase;UDP-D-glucose pyrophosphorylase;UTP--glucose-1-phosphate uridylyltransferase;UTPmdashglucose-1-phosphate uridylyltransferase (EC 2.7.7.64, 2.7.7.9), encoded by PP_3821. PMID 16829585.

starch degradation III
- alpha-D-glucopyranose 1-phosphate <=> D-glucose-6-phosphate in the system. alpha-phosphoglucomutase (EC 5.4.2.2), encoded by PP_3578 or PP_5288.

starch degradation V
- alpha-D-glucopyranose 1-phosphate <=> D-glucose-6-phosphate in the system. alpha-phosphoglucomutase (EC 5.4.2.2), encoded by PP_3578 or PP_5288.

trehalose degradation V
- alpha-D-glucopyranose 1-phosphate <=> D-glucose-6-phosphate in the system. alpha-phosphoglucomutase (EC 5.4.2.2), encoded by PP_3578 or PP_5288.
- ATP + D-Glucose => ADP + D-glucose-6-phosphate + H+ in the system. alpha-D-glucopyranose 6-kinase;ATP:D-glucose 6-phosphotransferase;glucokinase;hexokinase (EC 2.7.1.1, 2.7.1.2), encoded by PP_1011.

glycogen biosynthesis I (from ADP-D-Glucose)
- alpha-D-glucopyranose 1-phosphate <=> D-glucose-6-phosphate in the system. alpha-phosphoglucomutase (EC 5.4.2.2), encoded by PP_3578 or PP_5288.

GDP-glucose biosynthesis
- alpha-D-glucopyranose 1-phosphate <=> D-glucose-6-phosphate in the system. alpha-phosphoglucomutase (EC 5.4.2.2), encoded by PP_3578 or PP_5288.
- ATP + D-Glucose => ADP + D-glucose-6-phosphate + H+ in the system. alpha-D-glucopyranose 6-kinase;ATP:D-glucose 6-phosphotransferase;glucokinase;hexokinase (EC 2.7.1.1, 2.7.1.2), encoded by PP_1011.

glycogen degradation I
- alpha-D-glucopyranose 1-phosphate <=> D-glucose-6-phosphate in the system. alpha-phosphoglucomutase (EC 5.4.2.2), encoded by PP_3578 or PP_5288.
- ATP + D-Glucose => ADP + D-glucose-6-phosphate + H+ in the system. alpha-D-glucopyranose 6-kinase;ATP:D-glucose 6-phosphotransferase;glucokinase;hexokinase (EC 2.7.1.1, 2.7.1.2), encoded by PP_1011.

peptidoglycan biosynthesis I (meso-diaminopimelate containing)
- UDP-N-acetyl-alpha-D-muramoyl-L-alanyl-gamma-D-glutamyl-meso-2,6-diaminopimeloyl-D-alanyl-D-alanine + di-trans,octa-cis-undecaprenyl phosphate => undecaprenyldiphospho-N-acetylmuramoyl-L-alanyl-gamma-D-glutamyl-meso-2,6-diaminopimeloyl-D-alanyl-D-alanine + UMP in the system. phospho-N-acetylmuramoyl-pentapeptide-transferase (EC 2.7.8.13), encoded by PP_1334.
- undecaprenyldiphospho-N-acetylmuramoyl-L-alanyl-gamma-D-glutamyl-meso-2,6-diaminopimeloyl-D-alanyl-D-alanine + UDP-N-acetyl-alpha-D-glucosamine <=> ditrans,octacis-undecaprenyldiphospho-N-acetyl-(N-acetylglucosaminyl)muramoyl-L-alanyl-gamma-D-glutamyl-meso-2,6-diaminopimeloyl-D-alanyl-D-alanine + H+ + UDP in the system. N-acetylglucosaminyl transferase (EC 2.4.1.227), encoded by PP_1337.

L-phenylalanine degradation I (aerobic)
- oxygen + L-phenylalanine + (6R)-2-amino-6-(1,2-dihydroxypropyl)-5,6,7,8-tetrahydropteridin-4(1H)-one => 4alpha-hydroxy-tetrahydrobiopterin + L-tyrosine in the system. phenylalanine hydroxylase (EC 1.14.16.1), encoded by PP_4490.

L-tyrosine biosynthesis IV
- oxygen + L-phenylalanine + (6R)-2-amino-6-(1,2-dihydroxypropyl)-5,6,7,8-tetrahydropteridin-4(1H)-one => 4alpha-hydroxy-tetrahydrobiopterin + L-tyrosine in the system. phenylalanine hydroxylase (EC 1.14.16.1), encoded by PP_4490.

1,5-anhydrofructose degradation
- D-glucose-6-phosphate <=> beta-D-fructofuranose 6-phosphate in the system. phosphoglucose isomerase;glucose-6-phosphate isomerase;Glucose-6-phosphate isomerase;glucose 6-phosphate isomerase;phosphohexose isomerase (EC 5.3.1.9), encoded by PP_1808 or PP_4701.
- D-mannose-6-phosphate <=> beta-D-fructofuranose 6-phosphate in the system. mannose-6-phosphate isomerase;phosphomannose isomerase (EC 5.3.1.8), encoded by PP_1277 or PP_1776.

sorbitol biosynthesis I
- D-glucose-6-phosphate <=> beta-D-fructofuranose 6-phosphate in the system. phosphoglucose isomerase;glucose-6-phosphate isomerase;Glucose-6-phosphate isomerase;glucose 6-phosphate isomerase;phosphohexose isomerase (EC 5.3.1.9), encoded by PP_1808 or PP_4701.

formaldehyde oxidation I
- D-glucose-6-phosphate <=> beta-D-fructofuranose 6-phosphate in the system. phosphoglucose isomerase;glucose-6-phosphate isomerase;Glucose-6-phosphate isomerase;glucose 6-phosphate isomerase;phosphohexose isomerase (EC 5.3.1.9), encoded by PP_1808 or PP_4701.
- D-glucose-6-phosphate + NADP+ => 6-phospho D-glucono-1,5-lactone + NADPH + H+ in the system. glucose-6-phosphate dehydrogenase;glucose-6-phosphate 1-dehydrogenase;NADP+-dependent glucose-6-phosphate dehydrogenase (EC 1.1.1.49), encoded by PP_1022 or PP_4042 or PP_5351.

sucrose degradation III (sucrose invertase)
- ATP + D-Glucose => ADP + D-glucose-6-phosphate + H+ in the system. alpha-D-glucopyranose 6-kinase;ATP:D-glucose 6-phosphotransferase;glucokinase;hexokinase (EC 2.7.1.1, 2.7.1.2), encoded by PP_1011.
- D-glucose-6-phosphate <=> beta-D-fructofuranose 6-phosphate in the system. phosphoglucose isomerase;glucose-6-phosphate isomerase;Glucose-6-phosphate isomerase;glucose 6-phosphate isomerase;phosphohexose isomerase (EC 5.3.1.9), encoded by PP_1808 or PP_4701.

sucrose biosynthesis III
- D-glucose-6-phosphate <=> beta-D-fructofuranose 6-phosphate in the system. phosphoglucose isomerase;glucose-6-phosphate isomerase;Glucose-6-phosphate isomerase;glucose 6-phosphate isomerase;phosphohexose isomerase (EC 5.3.1.9), encoded by PP_1808 or PP_4701.

chitin biosynthesis
- D-glucose-6-phosphate <=> beta-D-fructofuranose 6-phosphate in the system. phosphoglucose isomerase;glucose-6-phosphate isomerase;Glucose-6-phosphate isomerase;glucose 6-phosphate isomerase;phosphohexose isomerase (EC 5.3.1.9), encoded by PP_1808 or PP_4701.

fatty acid elongation -- saturated
- 3-Oxoacyl-[acyl-carrier protein] + NADPH + H+ => NADP+ + (R)-3-Hydroxyacyl-[acyl-carrier protein] in the system. NADPH-dependent beta-ketoacyl reductase;(3R)-3-hydroxyacyl-[acyl-carrier protein]:NADP+ oxidoreductase;3-oxoacyl-[ACP] reductase (EC 2.3.1.86, 2.3.1.85, 1.1.1.100), encoded by PP_0581 or PP_1914 or PP_2783.
- (R)-3-Hydroxyacyl-[acyl-carrier protein] => trans-2,3-Dehydroacyl-[acyl-carrier protein] + H2O in the system. (R)3-hydroxyacyl-[acp]-[acyl-carrier protein]hydro-lyase (trans-Delta2-enoyl-[acyl-carrier-protein]-forming);3-hydroxyacyl-[acp] dehydratase;(3R)-3-hydroxyacyl-[acyl-carrier protein] dehydratase (EC 2.3.1.86, 2.3.1.85, 4.2.1.59), encoded by PP_1602 or PP_4174.

L-proline degradation
- L-glutamate-5-semialdehyde + NAD+ + H2O => L-glutamate + NADH + 2 H+ in the system. 1-pyrroline-5-carboxylate dehydrogenase;L-glutamate gamma-semialdehyde dehydrogenase;Delta1-pyrroline-5-carboxylate dehydrogenase (EC 1.2.1.88), encoded by PP_4947.

ethylene biosynthesis II (microbes)
- L-glutamate-5-semialdehyde + NAD+ + H2O => L-glutamate + NADH + 2 H+ in the system. 1-pyrroline-5-carboxylate dehydrogenase;L-glutamate gamma-semialdehyde dehydrogenase;Delta1-pyrroline-5-carboxylate dehydrogenase (EC 1.2.1.88), encoded by PP_4947.

Kdo transfer to lipid IVA II
- CMP-3-deoxy-beta-D-manno-octulosonate + lipid IVA => CMP + alpha-Kdo-(2rarr6)-lipid IVA + H+ in the system. lipid IVA (2-6) 3-deoxy-D-manno-octulosonic acid transferase (EC 2.4.99.12), encoded by PP_4928.

Kdo transfer to lipid IVA I
- CMP-3-deoxy-beta-D-manno-octulosonate + lipid IVA => CMP + alpha-Kdo-(2rarr6)-lipid IVA + H+ in the system. lipid IVA (2-6) 3-deoxy-D-manno-octulosonic acid transferase (EC 2.4.99.12), encoded by PP_4928.
- CMP-3-deoxy-beta-D-manno-octulosonate + alpha-Kdo-(2rarr6)-lipid IVA => CMP + alpha-Kdo-(2->4)-alpha-Kdo-(2->6)-lipid IVA + H+ in the system. (KDO)-lipid IVA (2-4) 3-deoxy-D-manno-octulosonic acid transferase;KDO transferase (EC 2.4.99.13), encoded by PP_4928.

serotonin degradation
- 5-hydroxyindole acetaldehyde + NAD+ + H2O => 5-hydroxyindole acetate + NADH + 2 H+ in the system. 5-hydroxyindole acetaldehyde dehydrogenase (EC 1.2.1.3), encoded by PP_5120.

paspaline biosynthesis
- isopentenyl diphosphate + (2E,6E)-farnesyl diphosphate => geranylgeranyl diphosphate + diphosphate in the system. geranylgeranyl diohosphate synthase;geranylgeranyl diphosphate synthase;farnesyltranstransferase;geranylgeranyl pyrophosphate synthase;omega,E,E,E-geranyl-geranyl diphosphate synthase;fusicoccadiene synthase (EC 2.5.1.29), encoded by PP_0528.

methyl phomopsenoate biosynthesis
- isopentenyl diphosphate + geranyl diphosphate => (2E,6E)-farnesyl diphosphate + diphosphate in the system. omega,E,E-farnesyl diphosphate synthase;farnesyl pyrophosphate synthase (EC 2.5.1.10), encoded by PP_0528.
- isopentenyl diphosphate + (2E,6E)-farnesyl diphosphate => geranylgeranyl diphosphate + diphosphate in the system. geranylgeranyl diohosphate synthase;geranylgeranyl diphosphate synthase;farnesyltranstransferase;geranylgeranyl pyrophosphate synthase;omega,E,E,E-geranyl-geranyl diphosphate synthase;fusicoccadiene synthase (EC 2.5.1.29), encoded by PP_0528.